Organism: Bos taurus
Category: Metabolite Pathway / Metabolic
Propagated by homology from SMP0026447

Summary
A triglyceride (TG, triacylglycerol, TAG, or triacylglyceride) is an ester derived from glycerol and three fatty acids. Triglycerides are the main constituents of body fat in humans and other animals, as well as vegetable fat. They are also present in the blood to enable the bidirectional transference of adipose fat and blood glucose from the liver, and are a major component of human skin oils. (Wikipedia) De novo biosynthesis of triglycerides is also known as the phosphatidic acid pathway, and it is mainly associated with the liver and adipose tissue. All membrane-localized enzymes are coloured dark green in the image. First, dihydroxyacetone phosphate (or glycerone phosphate) from glycolysis is used by the cytosolic enzyme glycerol-3-phosphate dehydrogenase [NAD(+)] to synthesize sn-glycerol 3-phosphate. Second, the mitochondrial outer membrane enzyme glycerol-3-phosphate acyltransferase esterifies an acyl-group to the sn-1 position of sn-glycerol 3-phosphate to form 1-acyl-sn-glycerol 3-phosphate (lysophosphatidic acid or LPA). The next three steps are localized to the endoplasmic reticulum membrane. The enzyme 1-acyl-sn-glycerol-3-phosphate acyltransferase converts LPA into phosphatidic acid (1,2-diacyl-sn-glycerol 3-phosphate) by esterifying an acyl-group to the sn-2 position of the glycerol backbone. Next, magnesium-dependent phosphatidate phosphatase catalyzes the conversion of phosphatidic acid into diacylglycerol. Last, the enzyme diacylglycerol O-acyltransferase synthesizes triacylglycerol from diacylglycerol and a fatty acyl-CoA.

Reactions among these elements
1. Dihydroxyacetone phosphate + NADH => Glycerol 3-phosphate + NAD; enzyme: Glycerol-3-phosphate dehydrogenase [NAD(+)], cytoplasmic (GPD1)
2. Heneicosanoyl-CoA + Glycerol 3-phosphate => Coenzyme A + LysoPA(21:0/0:0); enzyme: Glycerol-3-phosphate acyltransferase (GNPAT)
3. LysoPA(21:0/0:0) + Stearoyl-CoA => Coenzyme A + PA(21:0/18:0); enzyme: 1-Acyl-sn-glycerol-3-phosphate acyltransferase (AGPAT1)
4. PA(21:0/18:0) + Water => DG(21:0/18:0/0:0) + Phosphate; enzyme: Phosphatidate phosphatase
5. DG(21:0/18:0/0:0) + Eicosanoyl-CoA => TG(21:0/18:0/20:0) + Coenzyme A; enzyme: Diacylglycerol O-acyltransferase

Proteins
Glycerol-3-phosphate dehydrogenase [NAD(+)], cytoplasmic (GPD1, Q5EA88)

Metabolites
Coenzyme A; DG(21:0/18:0/0:0); Dihydroxyacetone phosphate; Eicosanoyl-CoA; Glycerol 3-phosphate; Heneicosanoyl-CoA; Hydrogen Ion; LysoPA(21:0/0:0); NAD; NADH; PA(21:0/18:0); Phosphate; Stearoyl-CoA; TG(21:0/18:0/20:0); Water

References
PMID 16305752, PMID 16276094, PMID 11860120, PMID 19393038, PMID 11827942, PMID 12077321

Pathway: De Novo Triacylglycerol Biosynthesis TG(21:0/18:0/20:0) (SMP0158393)